# Cardiolipin Biosynthesis CL(8:0/17:0/a-17:0/i-24:0) (SMP0664625)

Organism: Rattus norvegicus
Category: Metabolite Pathway / Metabolic
Propagated by homology from SMP0224115

## Summary
Cardiolipin (CL) is an important component of the inner mitochondrial membrane where it constitutes about 20% of the total lipid composition. It is essential for the optimal function of numerous enzymes that are involved in mitochondrial energy metabolism (Wikipedia). Cardiolipin biosynthesis occurs mainly in the mitochondria, but there also exists an alternative synthesis route for CDP-diacylglycerol that takes place in the endoplasmic reticulum. This second route may supplement this pathway. All membrane-localized enzymes are coloured dark green in the image. First, dihydroxyacetone phosphate (or glycerone phosphate) from glycolysis is used by the cytosolic enzyme glycerol-3-phosphate dehydrogenase [NAD(+)] to synthesize sn-glycerol 3-phosphate. Second, the mitochondrial outer membrane enzyme glycerol-3-phosphate acyltransferase esterifies an acyl-group to the sn-1 position of sn-glycerol 3-phosphate to form 1-acyl-sn-glycerol 3-phosphate (lysophosphatidic acid or LPA). Third, the enzyme 1-acyl-sn-glycerol-3-phosphate acyltransferase converts LPA into phosphatidic acid (PA or 1,2-diacyl-sn-glycerol 3-phosphate) by esterifying an acyl-group to the sn-2 position of the glycerol backbone. PA is then transferred to the inner mitochondrial membrane to continue cardiolipin synthesis. Fourth, magnesium-dependent phosphatidate cytidylyltransferase catalyzes the conversion of PA into CDP-diacylglycerol. Fifth, CDP-diacylglycerol--glycerol-3-phosphate 3-phosphatidyltransferase synthesizes phosphatidylglycerophosphate (PGP). Sixth, phosphatidylglycerophosphatase and protein-tyrosine phosphatase dephosphorylates PGP to form phosphatidylglycerol (PG). Last, cardiolipin synthase catalyzes the synthesis of cardiolipin by transferring a phosphatidyl group from a second CDP-diacylglycerol to PG. It requires a divalent metal cation cofactor.

## References
PMID 15057822, PMID 22673903, PMID 15489334, PMID 15632090